One subsystem of AGORA2 Pseudomonas aeruginosa MRW44 1, a genome-scale metabolic model of Pseudomonas aeruginosa MRW44 1, version 2.01: 33 reactions and 31 genes.
Reactions are grouped by the subsystem they have in other AGORA2 strains.

1. Cobinamide adenyltransferase, EC 2.5.1.17
   ATP + Cobinamide + H+ <=> Adenosyl cobinamide + triphosphate(5-)  (cytoplasm)
   Genes: A542_RS0107425
   MetaNetX MNXR81868

2. Adenosyl cobinamide kinase, EC 2.7.1.156
   Adenosyl cobinamide + ATP => Adenosyl cobinamide phosphate + ADP + H+  (cytoplasm)
   Genes: A542_RS0107395
   MetaNetX MNXR81559

3. Adenosyl cobinamide phosphate guanyltransferase, EC 2.7.1.156
   Adenosyl cobinamide phosphate + GTP + H+ => Adenosine-GDP-cobinamide + Diphosphate  (cytoplasm)
   Genes: 1198629.3.1475_35.peg
   MetaNetX MNXR356

4. Adenosylcobalamin 5-phosphate synthase, EC 3.1.3.73
   Adenosine-GDP-cobinamide + N1-(alpha-D-ribosyl)-5,6-dimethylbenzimidazole => Adenosylcobalamin + GMP + H+  (cytoplasm)
   Genes: 1198629.3.1472_37.peg
   MetaNetX MNXR81563

5. cob(I)alamin adenosyltransferase, EC 2.5.1.17
   ATP + Cob(I)alamin + H+ <=> Adenosylcobalamin + triphosphate(5-)  (cytoplasm)
   MetaNetX MNXR81874

6. Adenosyl cobinamide kinase (GTP), EC 2.7.1.156
   Adenosyl cobinamide + GTP => Adenosyl cobinamide phosphate + GDP + H+  (cytoplasm)
   Genes: A542_RS0107395
   MetaNetX MNXR85460

7. precorrin-3B C17-methyltransferase, EC 2.1.1.131
   S-Adenosyl-L-methionine + cobalt-precorrin 3 => S-Adenosyl-L-homocysteine + cobalt-precorrin 4  (cytoplasm)
   Genes: 1198629.3.1007_9.peg or 1198629.3.958_9.peg
   MetaNetX MNXR68567

8. S adenosyl L methionine precorrin 1 C methyltransferase
   S-Adenosyl-L-methionine + Precorrin 1 <=> S-Adenosyl-L-homocysteine + dihydrosirohydrochlorin  (cytoplasm)
   Genes: A542_RS0112460 or A542_RS0121100 or A542_RS0118655
   MetaNetX MNXR6043

9. S adenosyl L methionine uroporphyrinogen III C methyltransferase
   S-Adenosyl-L-methionine + Uroporphyrinogen III <=> S-Adenosyl-L-homocysteine + H+ + Precorrin 1  (cytoplasm)
   Genes: A542_RS0118655 or A542_RS0112460 or A542_RS0121100
   MetaNetX MNXR5475

10. precorrin-2 C20-methyltransferase, EC 2.1.1.130
   S-Adenosyl-L-methionine + dihydrosirohydrochlorin => S-Adenosyl-L-homocysteine + H+ + Precorrin 3 A  (cytoplasm)
   Genes: 1198629.3.1006.peg
   MetaNetX MNXR4115

11. Cobalamin biosynthesis protein CobG, EC 1.14.13.83
   H+ + 0.5 O2 + Precorrin 3 A => Precorrin 3B  (cytoplasm)
   Genes: 1198629.3.1004_40.peg
   MetaNetX MNXR84093

12. precorrin-3B C17-methyltransferase, EC 2.1.1.131
   S-Adenosyl-L-methionine + Precorrin 3B => S-Adenosyl-L-homocysteine + 3 H+ + Precorrin 4  (cytoplasm)
   Genes: 1198629.3.1007_9.peg or 1198629.3.958_9.peg
   MetaNetX MNXR4114

13. precorrin-4 C11-methyltransferase, EC 2.1.1.133
   S-Adenosyl-L-methionine + Precorrin 4 => S-Adenosyl-L-homocysteine + H+ + Precorrin 5  (cytoplasm)
   Genes: 1198629.3.957.peg
   MetaNetX MNXR4113

14. sirohydrochlorin dehydrogenase (NAD), EC 1.3.1.76, 2.1.1.107
   dihydrosirohydrochlorin + NAD+ => H+ + NADH + sirohydrochlorin  (cytoplasm)
   Genes: 1198629.3.2509_2.peg or 1198629.3.3759_1.peg or 1198629.3.3759_1.peg or 1198629.3.4251_2.peg
   MetaNetX MNXR69898

15. sirohydrochlorin ferrochelatase, EC 2.1.1.107, 1.3.1.76, 4.99.1.4
   Fe2+ + sirohydrochlorin => 3 H+ + Siroheme  (cytoplasm)
   Genes: A542_RS0118655
   MetaNetX MNXR69900

16. Precorrin-5 C1-methyltransferase, step 2
   S-Adenosyl-L-methionine + Cobalt-precorrin-5b => S-Adenosyl-L-homocysteine + cobalt-precorrin 6  (cytoplasm)
   Genes: 1198629.3.1002_13.peg
   MetaNetX MNXR71638

17. precorrin-6A reductase, EC 1.3.1.54
   cobalt-precorrin 6 + H+ + NADPH => cobalt-dihydro-precorrin 6 + NADP+  (cytoplasm)
   Genes: 1198629.3.1001_15.peg
   MetaNetX MNXR82030

18. precorrin-6Y C5,15-methyltransferase (decarboxylating), EC 2.1.1.132
   2 S-Adenosyl-L-methionine + cobalt-dihydro-precorrin 6 => 2 S-Adenosyl-L-homocysteine + CO2 + cobalt-precorrin 8 + H+  (cytoplasm)
   Genes: 1198629.3.1003_21_17.peg
   MetaNetX MNXR71639

19. precorrin-8X methylmutase, EC 5.4.1.2
   cobalt-precorrin 8 <=> Cobyrinate  (cytoplasm)
   Genes: 1198629.3.1005_24.peg
   MetaNetX MNXR82041

20. Cob(II)yrinate a,c-diamide synthase (glutamine-hydrolysing), EC 6.3.1.-
   2 ATP + Cobyrinate + 2 L-glutamine + H2O => 2 ADP + Cob(II)yrinate a,c diamide + 2 L-glutamate + H+ + Diphosphate  (cytoplasm)
   Genes: 1198629.3.1480_27.peg
   MetaNetX MNXR82083

21. cob(II)yrinic acid a,c-diamide reductase, EC 1.16.8.1
   2 Cob(II)yrinate a,c diamide + NADH => 2 Cob(I)yrinate a,c diamide + H+ + NAD+  (cytoplasm)
   Genes: A542_RS0107415
   MetaNetX MNXR71302

22. cob(I)yrinic acid a,c-diamide adenosyltransferase, EC 2.5.1.17
   ATP + Cob(I)yrinate a,c diamide + H+ => Adenosyl cobyrinate diamide + triphosphate(5-)  (cytoplasm)
   Genes: 1198629.3.1481_31.peg or 1198629.3.2856_31.peg
   MetaNetX MNXR82082

23. adenosylcobyric acid synthase (glutamine-hydrolysing), EC 6.3.5.10
   Adenosyl cobyrinate diamide + 4 ATP + 4 L-glutamine + 4 H2O => adenosyl-cobyric acid + 4 ADP + 4 L-glutamate + 4 H+ + 4 phosphate  (cytoplasm)
   Genes: 1198629.3.1476.peg
   MetaNetX MNXR81554

24. adenosylcobinamide-phosphate synthase, EC 6.3.1.10
   adenosyl-cobyric acid + D-1-Aminopropan-2-ol O-phosphate + ATP => Adenosyl cobinamide phosphate + ADP + H+ + phosphate  (cytoplasm)
   Genes: 1198629.3.1478.peg
   MetaNetX MNXR469

25. Oxygen Independent coproporphyrinogen-III oxidase, EC 1.3.99.22
   2 S-Adenosyl-L-methionine + Coproporphyrinogen III => 2 CO2 + 2 5-Deoxyadenosine + 2 L-methionine + Protoporphyrinogen IX  (cytoplasm)
   Genes: A542_RS0111260
   MetaNetX MNXR1273

26. protoporphyrinogen oxidase (anaerobic), EC 1.3.3.4
   3 Fumarate + Protoporphyrinogen IX => Protoporphyrin + 3 Succinate  (cytoplasm)
   MetaNetX MNXR69778

27. precorrin-6A reductase, EC 1.3.1.54
   H+ + NADPH + Precorrin 6A => NADP+ + Precorrin 6B  (cytoplasm)
   Genes: 1198629.3.1001_15.peg
   MetaNetX MNXR83575

28. precorrin-6Y C5,15-methyltransferase (decarboxylating), EC 2.1.1.132
   2 S-Adenosyl-L-methionine + Precorrin 6B => 2 S-Adenosyl-L-homocysteine + CO2 + 2 H+ + Precorrin 8  (cytoplasm)
   Genes: 1198629.3.1003_21_17.peg
   MetaNetX MNXR82040

29. precorrin-8X methylmutase, EC 5.4.1.2
   H+ + Precorrin 8 => Hydrogenobyrinate  (cytoplasm)
   Genes: 1198629.3.1005_24.peg
   MetaNetX MNXR83577

30. Hydrogenobyrinate  <=> Hydrogenobyrinate a,c diamide, EC 6.3.5.9, 6.3.5.11
   2 ATP + 2 L-glutamine + H2O + Hydrogenobyrinate => 2 ADP + 2 L-glutamate + H+ + Hydrogenobyrinate a,c diamide + Diphosphate  (cytoplasm)
   Genes: 1198629.3.1480_27.peg
   MetaNetX MNXR69835

31. cobaltochelatase, EC 6.6.1.2
   ATP + Co2+ + H2O + Hydrogenobyrinate a,c diamide => ADP + Cob(II)yrinate a,c diamide + 3 H+ + phosphate  (cytoplasm)
   Genes: 1198629.3.962_49.peg or 1198629.3.966_48.peg or 1198629.3.967_47.peg
   MetaNetX MNXR82024

32. alpha-ribazole 5-phosphate phosphatase, EC 3.1.3.-
   N1-(5-Phospho-alpha-D-ribosyl)-5,6-dimethylbenzimidazole + H2O => phosphate + N1-(alpha-D-ribosyl)-5,6-dimethylbenzimidazole  (cytoplasm)
   Genes: A542_RS0107385
   MetaNetX MNXR4671

33. threonine-phosphate decarboxylase, EC 4.1.1.81
   H+ + L-Threonine O-3-phosphate => D-1-Aminopropan-2-ol O-phosphate + CO2  (cytoplasm)
   Genes: 1198629.3.1477.peg
   MetaNetX MNXR5061

Genes: 1198629.3.1475_35.peg, 1198629.3.1478.peg, 1198629.3.1476.peg, A542_RS0107395, 1198629.3.1472_37.peg, A542_RS0107425, 1198629.3.962_49.peg, 1198629.3.966_48.peg, 1198629.3.967_47.peg, 1198629.3.1007_9.peg, 1198629.3.958_9.peg, 1198629.3.1002_13.peg, 1198629.3.1003_21_17.peg, 1198629.3.1001_15.peg, 1198629.3.1005_24.peg, A542_RS0111260, 1198629.3.1481_31.peg, 1198629.3.2856_31.peg, A542_RS0107415, 1198629.3.1480_27.peg, A542_RS0112460, A542_RS0121100, A542_RS0118655, 1198629.3.957.peg, 1198629.3.1006.peg, 1198629.3.1004_40.peg, A542_RS0107385, 1198629.3.2509_2.peg, 1198629.3.3759_1.peg, 1198629.3.4251_2.peg, 1198629.3.1477.peg

Subsystem: Vitamin B12 metabolism